Biosynthesis of secondary metabolites - Candidatus Reidiella endopervernicosa (part 1 of 2)
KEGG pathway rev01110
Organism: Candidatus Reidiella endopervernicosa (Prokaryotes > Bacteria > other Gammaproteobacteria > Reidiella)
Derived from the reference map by orthology, which does not show that the pathway is active here.
Class: Pathway map

[Valine/isoleucine biosynthesis, pyruvate => valine / 2-oxobutanoate => isoleucine (module M00019, complete in this genome)]
1. Pyruvate <=> (S)-2-Acetolactate. (S)-2-Acetolactate + CO2 <=> 2 Pyruvate (R00226, EC 2.2.1.6). Catalysed by acetolactate synthase I/II/III large subunit: HUE57_00470, HUE57_15610; acetolactate synthase I/III small subunit: ilvN (HUE57_15605).
2. (S)-2-Acetolactate <=> 3-Hydroxy-3-methyl-2-oxobutanoic acid (R05071, EC 1.1.1.86). Catalysed by ketol-acid reductoisomerase: ilvC (HUE57_15600).
3. 3-Hydroxy-3-methyl-2-oxobutanoic acid <=> (R)-2,3-Dihydroxy-3-methylbutanoate. (R)-2,3-Dihydroxy-3-methylbutanoate + NADP+ <=> 3-Hydroxy-3-methyl-2-oxobutanoic acid + NADPH + H+ (R04440, EC 1.1.1.86). Catalysed by ketol-acid reductoisomerase: ilvC.
  Alternative to steps 2-3: (S)-2-Acetolactate => (R)-2,3-Dihydroxy-3-methylbutanoate. (R)-2,3-Dihydroxy-3-methylbutanoate + NADP+ <=> (S)-2-Acetolactate + NADPH + H+ (R04439, EC 1.1.1.86). Catalysed by ketol-acid reductoisomerase: ilvC.
4. (R)-2,3-Dihydroxy-3-methylbutanoate <=> 3-Methyl-2-oxobutanoic acid. (R)-2,3-Dihydroxy-3-methylbutanoate <=> 3-Methyl-2-oxobutanoic acid + H2O (R04441, EC 4.2.1.9). Catalysed by dihydroxy-acid dehydratase: ilvD (HUE57_16105).
5. 3-Methyl-2-oxobutanoic acid <=> L-Valine. L-Valine + 2-Oxoglutarate <=> 3-Methyl-2-oxobutanoic acid + L-Glutamate (R01214, EC 2.6.1.42). Catalysed by branched-chain amino acid aminotransferase: HUE57_18035.
6. New starting compound: 2-Oxobutanoate <=> (S)-2-Aceto-2-hydroxybutanoate. Pyruvate + 2-Oxobutanoate <=> (S)-2-Aceto-2-hydroxybutanoate + CO2 (R08648, EC 2.2.1.6). Catalysed by acetolactate synthase I/II/III large subunit: HUE57_00470, HUE57_15610; acetolactate synthase I/III small subunit: ilvN.
7. (S)-2-Aceto-2-hydroxybutanoate <=> (R)-3-Hydroxy-3-methyl-2-oxopentanoate (R05069, EC 1.1.1.86). Catalysed by ketol-acid reductoisomerase: ilvC.
8. (R)-3-Hydroxy-3-methyl-2-oxopentanoate <=> (R)-2,3-Dihydroxy-3-methylpentanoate. (R)-2,3-Dihydroxy-3-methylpentanoate + NADP+ <=> (R)-3-Hydroxy-3-methyl-2-oxopentanoate + NADPH + H+ (R05068, EC 1.1.1.86). Catalysed by ketol-acid reductoisomerase: ilvC.
9. (R)-2,3-Dihydroxy-3-methylpentanoate <=> (S)-3-Methyl-2-oxopentanoic acid. (R)-2,3-Dihydroxy-3-methylpentanoate <=> (S)-3-Methyl-2-oxopentanoic acid + H2O (R05070, EC 4.2.1.9). Catalysed by dihydroxy-acid dehydratase: ilvD.
10. (S)-3-Methyl-2-oxopentanoic acid <=> L-Isoleucine. L-Isoleucine + 2-Oxoglutarate <=> (S)-3-Methyl-2-oxopentanoic acid + L-Glutamate (R02199, EC 2.6.1.42). Catalysed by branched-chain amino acid aminotransferase: HUE57_18035.

[Histidine biosynthesis, PRPP => histidine (module M00026, complete in this genome)]
1. 5-Phospho-alpha-D-ribose 1-diphosphate <=> 1-(5-Phospho-D-ribosyl)-ATP. 1-(5-Phospho-D-ribosyl)-ATP + Diphosphate <=> ATP + 5-Phospho-alpha-D-ribose 1-diphosphate (R01071, EC 2.4.2.17). Catalysed by ATP phosphoribosyltransferase: HUE57_07630; ATP phosphoribosyltransferase regulatory subunit: HUE57_08105.
2. 1-(5-Phospho-D-ribosyl)-ATP <=> Phosphoribosyl-AMP. 1-(5-Phospho-D-ribosyl)-ATP + H2O <=> Phosphoribosyl-AMP + Diphosphate (R04035, EC 3.6.1.31). Catalysed by phosphoribosyl-ATP pyrophosphohydrolase: HUE57_00945.
3. Phosphoribosyl-AMP <=> 5-(5-Phospho-D-ribosylaminoformimino)-1-(5-phosphoribosyl)-imidazole-4-carboxamide. Phosphoribosyl-AMP + H2O <=> 5-(5-Phospho-D-ribosylaminoformimino)-1-(5-phosphoribosyl)-imidazole-4-carboxamide (R04037, EC 3.5.4.19). Catalysed by phosphoribosyl-AMP cyclohydrolase: hisI (HUE57_00950).
4. 5-(5-Phospho-D-ribosylaminoformimino)-1-(5-phosphoribosyl)-imidazole-4-carboxamide <=> N-(5'-Phospho-D-1'-ribulosylformimino)-5-amino-1-(5''-phospho-D-ribosyl)-4-imidazolecarboxamide (R04640, EC 5.3.1.16). Catalysed by phosphoribosylformimino-5-aminoimidazole carboxamide ribotide isomerase: hisA (HUE57_00960).
5. N-(5'-Phospho-D-1'-ribulosylformimino)-5-amino-1-(5''-phospho-D-ribosyl)-4-imidazolecarboxamide <=> D-erythro-1-(Imidazol-4-yl)glycerol 3-phosphate. N-(5'-Phospho-D-1'-ribulosylformimino)-5-amino-1-(5''-phospho-D-ribosyl)-4-imidazolecarboxamide + L-Glutamine <=> D-erythro-1-(Imidazol-4-yl)glycerol 3-phosphate + 1-(5'-Phosphoribosyl)-5-amino-4-imidazolecarboxamide + L-Glutamate (R04558, EC 4.3.2.10). Catalysed by imidazole glycerol-phosphate synthase subunit HisF: hisF (HUE57_00955); imidazole glycerol-phosphate synthase subunit HisH: hisH (HUE57_00965).
6. D-erythro-1-(Imidazol-4-yl)glycerol 3-phosphate <=> 3-(Imidazol-4-yl)-2-oxopropyl phosphate. D-erythro-1-(Imidazol-4-yl)glycerol 3-phosphate <=> 3-(Imidazol-4-yl)-2-oxopropyl phosphate + H2O (R03457, EC 4.2.1.19). Catalysed by imidazoleglycerol-phosphate dehydratase: hisB (HUE57_00970).
7. 3-(Imidazol-4-yl)-2-oxopropyl phosphate <=> L-Histidinol phosphate. L-Histidinol phosphate + 2-Oxoglutarate <=> 3-(Imidazol-4-yl)-2-oxopropyl phosphate + L-Glutamate (R03243, EC 2.6.1.9). Catalysed by histidinol-phosphate aminotransferase: HUE57_07640, HUE57_10450.
8. L-Histidinol phosphate <=> L-Histidinol. L-Histidinol phosphate + H2O <=> L-Histidinol + Orthophosphate (R03013, EC 3.1.3.15). Catalysed by histidinol-phosphatase: HUE57_16175.
9. L-Histidinol <=> L-Histidinal. L-Histidinol + NAD+ <=> L-Histidinal + NADH + H+ (R03012, EC 1.1.1.23). Catalysed by histidinol dehydrogenase: hisD (HUE57_07635).
10. L-Histidinal <=> L-Histidine. L-Histidinal + H2O + NAD+ <=> L-Histidine + NADH + H+ (R01163, EC 1.1.1.23). Catalysed by histidinol dehydrogenase: hisD.

[Heme biosynthesis, plants and bacteria, glutamate => heme (module M00121, complete in this genome)]
1. L-Glutamate <=> L-Glutamyl-tRNA(Glu). tRNA(Glu) + L-Glutamate + ATP <=> L-Glutamyl-tRNA(Glu) + Diphosphate + AMP (R05578, EC 6.1.1.17). Catalysed by glutamyl-tRNA synthetase: gltX (HUE57_08920).
2. L-Glutamyl-tRNA(Glu) <=> (S)-4-Amino-5-oxopentanoate. L-Glutamyl-tRNA(Glu) + NADPH + H+ <=> (S)-4-Amino-5-oxopentanoate + tRNA(Glu) + NADP+ (R04109, EC 1.2.1.70). Catalysed by glutamyl-tRNA reductase: HUE57_06635.
3. (S)-4-Amino-5-oxopentanoate <=> 5-Aminolevulinate. 5-Aminolevulinate <=> (S)-4-Amino-5-oxopentanoate (R02272, EC 5.4.3.8). Catalysed by glutamate-1-semialdehyde 2,1-aminomutase: hemL (HUE57_06840).
4. 5-Aminolevulinate <=> Porphobilinogen. 2 5-Aminolevulinate <=> Porphobilinogen + 2 H2O (R00036, EC 4.2.1.24). Catalysed by porphobilinogen synthase: hemB (HUE57_02465).
5. Porphobilinogen <=> Hydroxymethylbilane. 4 Porphobilinogen + H2O <=> Hydroxymethylbilane + 4 Ammonia (R00084, EC 2.5.1.61). Catalysed by hydroxymethylbilane synthase: hemC (HUE57_03955).
6. Hydroxymethylbilane <=> Uroporphyrinogen III. Hydroxymethylbilane <=> Uroporphyrinogen III + H2O (R03165, EC 4.2.1.75). Catalysed by uroporphyrinogen-III synthase: HUE57_03960.
7. Uroporphyrinogen III <=> Coproporphyrinogen III. Uroporphyrinogen III <=> Coproporphyrinogen III + 4 CO2 (R03197, EC 4.1.1.37). Catalysed by uroporphyrinogen decarboxylase: hemE (HUE57_04760).
8. Coproporphyrinogen III <=> Protoporphyrinogen IX. Coproporphyrinogen III + Oxygen <=> Protoporphyrinogen IX + 2 CO2 + 2 H2O (R03220, EC 1.3.3.3). Catalysed by coproporphyrinogen III oxidase: hemF (HUE57_02425). Alternatively: Coproporphyrinogen III + 2 S-Adenosyl-L-methionine <=> Protoporphyrinogen IX + 2 CO2 + 2 L-Methionine + 2 5'-Deoxyadenosine (R06895, EC 1.3.98.3). Catalysed by oxygen-independent coproporphyrinogen III oxidase: hemN (HUE57_08485).
9. Protoporphyrinogen IX => Protoporphyrin. Protoporphyrinogen IX + 3 Acceptor <=> Protoporphyrin + 3 Reduced acceptor (R12605, EC 1.3.99.-). Catalysed by protoporphyrinogen IX oxidase: hemJ (HUE57_06885).
10. Protoporphyrin <=> Heme. Protoporphyrin + Fe2+ <=> Heme + 2 H+ (R00310, EC 4.98.1.1). Catalysed by protoporphyrin/coproporphyrin ferrochelatase: HUE57_04735.

[Ubiquinone biosynthesis, prokaryotes, chorismate (+ polyprenyl-PP) => ubiquinol (module M00117, complete in this genome)]
1. Chorismate <=> 4-Hydroxybenzoate. 4-Hydroxybenzoate + Pyruvate <=> Chorismate (R01302, EC 4.1.3.40). Catalysed by chorismate lyase: HUE57_04965.
2. 4-Hydroxybenzoate + all-trans-Polyprenyl diphosphate <=> 4-Hydroxy-3-polyprenylbenzoate. all-trans-Polyprenyl diphosphate + 4-Hydroxybenzoate <=> 4-Hydroxy-3-polyprenylbenzoate + Diphosphate (R05000, EC 2.5.1.39). Catalysed by 4-hydroxybenzoate polyprenyltransferase: ubiA (HUE57_04970).
3. 4-Hydroxy-3-polyprenylbenzoate <=> 2-Polyprenylphenol. 2-Polyprenylphenol + CO2 <=> 4-Hydroxy-3-polyprenylbenzoate (R04985, EC 4.1.1.98). Catalysed by 4-hydroxy-3-polyprenylbenzoate decarboxylase: ubiD (HUE57_04035); flavin prenyltransferase: HUE57_06800.
4. 2-Polyprenylphenol <=> 2-Polyprenyl-6-hydroxyphenol. 2-Polyprenylphenol + NADPH + H+ + Oxygen <=> 2-Polyprenyl-6-hydroxyphenol + NADP+ + H2O (R08768, EC 1.14.13.240). Catalysed by 2-polyprenylphenol 6-hydroxylase: HUE57_06025.
5. 2-Polyprenyl-6-hydroxyphenol <=> 2-Polyprenyl-6-methoxyphenol. 2-Polyprenyl-6-hydroxyphenol + S-Adenosyl-L-methionine <=> 2-Polyprenyl-6-methoxyphenol + S-Adenosyl-L-homocysteine (R08769, EC 2.1.1.222). Catalysed by 2-polyprenyl-6-hydroxyphenyl methylase / 3-demethylubiquinone-9 3-methyltransferase: ubiG (HUE57_10410).
6. 2-Polyprenyl-6-methoxyphenol <=> 2-Methoxy-6-all-trans-polyprenyl-1,4-benzoquinol. 2-Polyprenyl-6-methoxyphenol + Oxygen <=> 2-Methoxy-6-all-trans-polyprenyl-1,4-benzoquinol + H2O (R12658, EC 1.14.13.-). Catalysed by 2-octaprenyl-6-methoxyphenol hydroxylase: ubiH (HUE57_06020).
7. 2-Methoxy-6-all-trans-polyprenyl-1,4-benzoquinol <=> 5-Methoxy-2-methyl-3-(all-trans-polyprenyl)benzene-1,4-diol. S-Adenosyl-L-methionine + 2-Methoxy-6-all-trans-polyprenyl-1,4-benzoquinol <=> S-Adenosyl-L-homocysteine + 5-Methoxy-2-methyl-3-(all-trans-polyprenyl)benzene-1,4-diol (R09737, EC 2.1.1.201). Catalysed by demethylmenaquinone methyltransferase / 2-methoxy-6-polyprenyl-1,4-benzoquinol methylase: ubiE (HUE57_03335).
8. 5-Methoxy-2-methyl-3-(all-trans-polyprenyl)benzene-1,4-diol <=> 3-Demethylubiquinol. 5-Methoxy-2-methyl-3-(all-trans-polyprenyl)benzene-1,4-diol + Reduced acceptor + Oxygen <=> 3-Demethylubiquinol + Acceptor + H2O (R12067, EC 1.14.99.60). Catalysed by 3-demethoxyubiquinol 3-hydroxylase: coq7 (HUE57_18365).
9. 3-Demethylubiquinol <=> Ubiquinol. S-Adenosyl-L-methionine + 3-Demethylubiquinol <=> S-Adenosyl-L-homocysteine + Ubiquinol (R12657, EC 2.1.1.64). Catalysed by 2-polyprenyl-6-hydroxyphenyl methylase / 3-demethylubiquinone-9 3-methyltransferase: ubiG.

[Siroheme biosynthesis, glutamyl-tRNA => siroheme (module M00846, complete in this genome)]
1. L-Glutamyl-tRNA(Glu) <=> (S)-4-Amino-5-oxopentanoate. Reaction R04109 (HUE57_06635), as in step 2 of module M00121.
2. (S)-4-Amino-5-oxopentanoate <=> 5-Aminolevulinate. Reaction R02272 (hemL), as in step 3 of module M00121.
3. 5-Aminolevulinate <=> Porphobilinogen. Reaction R00036 (hemB), as in step 4 of module M00121.
4. Porphobilinogen <=> Hydroxymethylbilane. Reaction R00084 (hemC), as in step 5 of module M00121.
5. Hydroxymethylbilane <=> Uroporphyrinogen III. Reaction R03165 (HUE57_03960), as in step 6 of module M00121.
6. Uroporphyrinogen III <=> Precorrin 2. 2 S-Adenosyl-L-methionine + Uroporphyrinogen III <=> 2 S-Adenosyl-L-homocysteine + Precorrin 2 (R03194, EC 2.1.1.107). Catalysed by uroporphyrin-III C-methyltransferase / precorrin-2 dehydrogenase / sirohydrochlorin ferrochelatase: cobA (HUE57_10950).
7. Precorrin 2 <=> Sirohydrochlorin. Precorrin 2 + NAD+ <=> Sirohydrochlorin + NADH + H+ (R03947, EC 1.3.1.76). Catalysed by uroporphyrin-III C-methyltransferase / precorrin-2 dehydrogenase / sirohydrochlorin ferrochelatase: cobA.
8. Sirohydrochlorin <=> Siroheme. Siroheme + 2 H+ <=> Fe2+ + Sirohydrochlorin (R02864, EC 4.99.1.4). Catalysed by uroporphyrin-III C-methyltransferase / precorrin-2 dehydrogenase / sirohydrochlorin ferrochelatase: cobA.

[Ubiquinone biosynthesis, O2-independent, prokaryotes, chorismate (+ polyprenyl-PP) => ubiquinol (module M00989, complete in this genome)]
1. Chorismate <=> 4-Hydroxybenzoate. Reaction R01302 (HUE57_04965), as in step 1 of module M00117.
2. 4-Hydroxybenzoate + all-trans-Polyprenyl diphosphate <=> 4-Hydroxy-3-polyprenylbenzoate. Reaction R05000 (ubiA), as in step 2 of module M00117.
3. 4-Hydroxy-3-polyprenylbenzoate <=> 2-Polyprenylphenol. Reaction R04985 (ubiD, HUE57_06800), as in step 3 of module M00117.
4. 2-Polyprenylphenol <=> 2-Polyprenyl-6-hydroxyphenol. 2-Polyprenylphenol + Prephenate + Acceptor <=> 2-Polyprenyl-6-hydroxyphenol + Phenylpyruvate + CO2 + Reduced acceptor (R13439, EC 1.97.1.15). Catalysed by 2-(all-trans-polyprenyl)phenol 6-hydroxylase (prephenate) UbiU: HUE57_00030; 2-(all-trans-polyprenyl)phenol 6-hydroxylase (prephenate) UbiV: HUE57_00025.
5. 2-Polyprenyl-6-hydroxyphenol <=> 2-Polyprenyl-6-methoxyphenol. Reaction R08769 (ubiG), as in step 5 of module M00117.
6. 2-Polyprenyl-6-methoxyphenol <=> 2-Methoxy-6-all-trans-polyprenyl-1,4-benzoquinol. 2-Polyprenyl-6-methoxyphenol + Prephenate + Acceptor <=> 2-Methoxy-6-all-trans-polyprenyl-1,4-benzoquinol + Phenylpyruvate + CO2 + Reduced acceptor (R13440, EC 1.97.1.15). Catalysed by 2-(all-trans-polyprenyl)phenol 6-hydroxylase (prephenate) UbiU: HUE57_00030; 2-(all-trans-polyprenyl)phenol 6-hydroxylase (prephenate) UbiV: HUE57_00025.
7. 2-Methoxy-6-all-trans-polyprenyl-1,4-benzoquinol <=> 5-Methoxy-2-methyl-3-(all-trans-polyprenyl)benzene-1,4-diol. Reaction R09737 (ubiE), as in step 7 of module M00117.
8. 5-Methoxy-2-methyl-3-(all-trans-polyprenyl)benzene-1,4-diol <=> 3-Demethylubiquinol. 5-Methoxy-2-methyl-3-(all-trans-polyprenyl)benzene-1,4-diol + Prephenate + Acceptor <=> 3-Demethylubiquinol + Phenylpyruvate + CO2 + Reduced acceptor (R13441, EC 1.97.1.15). Catalysed by 2-(all-trans-polyprenyl)phenol 6-hydroxylase (prephenate) UbiU: HUE57_00030; 2-(all-trans-polyprenyl)phenol 6-hydroxylase (prephenate) UbiV: HUE57_00025.
9. 3-Demethylubiquinol <=> Ubiquinol. Reaction R12657 (ubiG), as in step 9 of module M00117.

[Tryptophan biosynthesis, chorismate => tryptophan (module M00023, complete in this genome)]
1. Chorismate <=> Anthranilate. Chorismate + Ammonia <=> Anthranilate + Pyruvate + H2O (R00985, EC 4.1.3.27). Catalysed by anthranilate synthase component I: HUE57_18465; anthranilate synthase component II: HUE57_18425. Alternatively: Chorismate + L-Glutamine <=> Anthranilate + Pyruvate + L-Glutamate (R00986, EC 4.1.3.27). Catalysed by anthranilate synthase component I: HUE57_18465; anthranilate synthase component II: HUE57_18425.
2. Anthranilate <=> N-(5-Phospho-D-ribosyl)anthranilate. N-(5-Phospho-D-ribosyl)anthranilate + Diphosphate <=> Anthranilate + 5-Phospho-alpha-D-ribose 1-diphosphate (R01073, EC 2.4.2.18). Catalysed by anthranilate phosphoribosyltransferase: trpD (HUE57_18415).
3. N-(5-Phospho-D-ribosyl)anthranilate <=> 1-(2-Carboxyphenylamino)-1-deoxy-D-ribulose 5-phosphate (R03509, EC 5.3.1.24). Catalysed by phosphoribosylanthranilate isomerase: HUE57_08565.
4. 1-(2-Carboxyphenylamino)-1-deoxy-D-ribulose 5-phosphate <=> Indoleglycerol phosphate. 1-(2-Carboxyphenylamino)-1-deoxy-D-ribulose 5-phosphate <=> Indoleglycerol phosphate + CO2 + H2O (R03508, EC 4.1.1.48). Catalysed by indole-3-glycerol phosphate synthase: trpC (HUE57_18410).
5. Indoleglycerol phosphate <=> L-Tryptophan. L-Serine + Indoleglycerol phosphate <=> L-Tryptophan + D-Glyceraldehyde 3-phosphate + H2O (R02722, EC 4.2.1.20). Catalysed by tryptophan synthase alpha chain: HUE57_08575; tryptophan synthase beta chain: trpB (HUE57_03760), trpB (HUE57_08570).

[Threonine biosynthesis, aspartate => homoserine => threonine (module M00018, complete in this genome)]
1. L-Aspartate <=> 4-Phospho-L-aspartate. ATP + L-Aspartate <=> ADP + 4-Phospho-L-aspartate (R00480, EC 2.7.2.4). Catalysed by aspartate kinase: HUE57_14380.
2. 4-Phospho-L-aspartate <=> L-Aspartate 4-semialdehyde. L-Aspartate 4-semialdehyde + Orthophosphate + NADP+ <=> 4-Phospho-L-aspartate + NADPH + H+ (R02291, EC 1.2.1.11). Catalysed by aspartate-semialdehyde dehydrogenase: asd (HUE57_08545), HUE57_08550.
3. L-Aspartate 4-semialdehyde <=> L-Homoserine. L-Homoserine + NAD+ <=> L-Aspartate 4-semialdehyde + NADH + H+ (R01773, EC 1.1.1.3). Catalysed by homoserine dehydrogenase: HUE57_12805. Alternatively: L-Homoserine + NADP+ <=> L-Aspartate 4-semialdehyde + NADPH + H+ (R01775, EC 1.1.1.3). Catalysed by homoserine dehydrogenase: HUE57_12805.
4. L-Homoserine <=> O-Phospho-L-homoserine. ATP + L-Homoserine <=> ADP + O-Phospho-L-homoserine (R01771, EC 2.7.1.39). Catalysed by homoserine kinase type II: HUE57_02640.
5. O-Phospho-L-homoserine <=> L-Threonine. O-Phospho-L-homoserine + H2O <=> L-Threonine + Orthophosphate (R01466, EC 4.2.3.1). Catalysed by threonine synthase: HUE57_15265.

[dTDP-L-Rha biosynthesis, Glc-1P => dTDP-L-Rha (module M00793, complete in this genome)]
1. D-Glucose 1-phosphate <=> dTDP-glucose. dTTP + D-Glucose 1-phosphate <=> Diphosphate + dTDP-glucose (R02328, EC 2.7.7.24). Catalysed by glucose-1-phosphate thymidylyltransferase: rfbA (HUE57_07300).
2. dTDP-glucose <=> dTDP-4-oxo-6-deoxy-D-glucose. dTDP-glucose <=> dTDP-4-oxo-6-deoxy-D-glucose + H2O (R06513, EC 4.2.1.46). Catalysed by dTDP-glucose 4,6-dehydratase: rfbB (HUE57_07295).
3. dTDP-4-oxo-6-deoxy-D-glucose <=> dTDP-4-dehydro-beta-L-rhamnose (R06514, EC 5.1.3.13). Catalysed by dTDP-4-dehydrorhamnose 3,5-epimerase: HUE57_03570, rfbC (HUE57_07305).
4. dTDP-4-dehydro-beta-L-rhamnose <=> dTDP-L-rhamnose. dTDP-L-rhamnose + NADP+ <=> dTDP-4-dehydro-beta-L-rhamnose + NADPH + H+ (R02777, EC 1.1.1.133). Catalysed by dTDP-4-dehydrorhamnose reductase: rfbD (HUE57_07310).

[Riboflavin biosynthesis, plants and bacteria, GTP => riboflavin/FMN/FAD (module M00125, partly present)]
1. GTP <=> 2,5-Diamino-6-(5-phospho-D-ribosylamino)pyrimidin-4(3H)-one. GTP + 4 H2O <=> Formate + 2,5-Diamino-6-(5-phospho-D-ribosylamino)pyrimidin-4(3H)-one + 2 Orthophosphate (R00425, EC 3.5.4.25). Catalysed by 3,4-dihydroxy 2-butanone 4-phosphate synthase / GTP cyclohydrolase II: ribB (HUE57_14940).
2. 2,5-Diamino-6-(5-phospho-D-ribosylamino)pyrimidin-4(3H)-one <=> 5-Amino-6-(5'-phosphoribosylamino)uracil. 2,5-Diamino-6-(5-phospho-D-ribosylamino)pyrimidin-4(3H)-one + H2O <=> 5-Amino-6-(5'-phosphoribosylamino)uracil + Ammonia (R03459, EC 3.5.4.26). Catalysed by diaminohydroxyphosphoribosylaminopyrimidine deaminase / 5-amino-6-(5-phosphoribosylamino)uracil reductase: ribD (HUE57_14950).
3. 5-Amino-6-(5'-phosphoribosylamino)uracil <=> 5-Amino-6-(5'-phospho-D-ribitylamino)uracil. 5-Amino-6-(5'-phospho-D-ribitylamino)uracil + NADP+ <=> 5-Amino-6-(5'-phosphoribosylamino)uracil + NADPH + H+ (R03458, EC 1.1.1.193). Catalysed by diaminohydroxyphosphoribosylaminopyrimidine deaminase / 5-amino-6-(5-phosphoribosylamino)uracil reductase: ribD.
4. 5-Amino-6-(5'-phospho-D-ribitylamino)uracil <=> 5-Amino-6-(1-D-ribitylamino)uracil. Reaction R07280. No gene is listed for this step.
5. New starting compound: D-Ribulose 5-phosphate <=> L-3,4-Dihydroxybutan-2-one 4-phosphate. D-Ribulose 5-phosphate <=> L-3,4-Dihydroxybutan-2-one 4-phosphate + Formate (R07281, EC 4.1.99.12). Catalysed by 3,4-dihydroxy 2-butanone 4-phosphate synthase / GTP cyclohydrolase II: ribB.
6. 5-Amino-6-(1-D-ribitylamino)uracil + L-3,4-Dihydroxybutan-2-one 4-phosphate <=> 6,7-Dimethyl-8-(D-ribityl)lumazine. 5-Amino-6-(1-D-ribitylamino)uracil + L-3,4-Dihydroxybutan-2-one 4-phosphate <=> 6,7-Dimethyl-8-(D-ribityl)lumazine + 2 H2O + Orthophosphate (R04457, EC 2.5.1.78). Catalysed by 6,7-dimethyl-8-ribityllumazine synthase: ribE (HUE57_14935).
7. 6,7-Dimethyl-8-(D-ribityl)lumazine <=> Riboflavin. 2 6,7-Dimethyl-8-(D-ribityl)lumazine <=> Riboflavin + 5-Amino-6-(1-D-ribitylamino)uracil (R00066, EC 2.5.1.9). Catalysed by riboflavin synthase: HUE57_14945, HUE57_17030.
8. Riboflavin <=> FMN. ATP + Riboflavin <=> ADP + FMN (R00549, EC 2.7.1.26). Catalysed by riboflavin kinase / FMN adenylyltransferase: ribF (HUE57_16615).
9. FMN <=> FAD. ATP + FMN <=> Diphosphate + FAD (R00161, EC 2.7.7.2). Catalysed by riboflavin kinase / FMN adenylyltransferase: ribF.

[Lysine biosynthesis, DAP aminotransferase pathway, aspartate => lysine (module M00527, partly present)]
1. L-Aspartate <=> 4-Phospho-L-aspartate. Reaction R00480 (HUE57_14380), as in step 1 of module M00018.
2. 4-Phospho-L-aspartate <=> L-Aspartate 4-semialdehyde. Reaction R02291 (asd, HUE57_08550), as in step 2 of module M00018.
3. L-Aspartate 4-semialdehyde <=> (2S,4S)-4-Hydroxy-2,3,4,5-tetrahydrodipicolinate. L-Aspartate 4-semialdehyde + Pyruvate <=> (2S,4S)-4-Hydroxy-2,3,4,5-tetrahydrodipicolinate + H2O (R10147, EC 4.3.3.7). Catalysed by 4-hydroxy-tetrahydrodipicolinate synthase: HUE57_15005.
4. (2S,4S)-4-Hydroxy-2,3,4,5-tetrahydrodipicolinate <=> 2,3,4,5-Tetrahydrodipicolinate. 2,3,4,5-Tetrahydrodipicolinate + NAD+ + H2O <=> (2S,4S)-4-Hydroxy-2,3,4,5-tetrahydrodipicolinate + NADH + H+ (R04198, EC 1.17.1.8). Catalysed by 4-hydroxy-tetrahydrodipicolinate reductase: dapB (HUE57_09395). Alternatively: 2,3,4,5-Tetrahydrodipicolinate + NADP+ + H2O <=> (2S,4S)-4-Hydroxy-2,3,4,5-tetrahydrodipicolinate + NADPH + H+ (R04199, EC 1.17.1.8). Catalysed by 4-hydroxy-tetrahydrodipicolinate reductase: dapB.
5. 2,3,4,5-Tetrahydrodipicolinate <=> LL-2,6-Diaminoheptanedioate. Reaction R07613. No gene is listed for this step.
6. LL-2,6-Diaminoheptanedioate <=> meso-2,6-Diaminoheptanedioate (R02735, EC 5.1.1.7). Catalysed by diaminopimelate epimerase: dapF (HUE57_03305).
7. meso-2,6-Diaminoheptanedioate <=> L-Lysine. meso-2,6-Diaminoheptanedioate <=> L-Lysine + CO2 (R00451, EC 4.1.1.20). Catalysed by diaminopimelate decarboxylase: lysA (HUE57_03285).

[C5 isoprenoid biosynthesis, non-mevalonate pathway (module M00096, partly present)]
1. D-Glyceraldehyde 3-phosphate + Pyruvate <=> 1-Deoxy-D-xylulose 5-phosphate. Pyruvate + D-Glyceraldehyde 3-phosphate <=> 1-Deoxy-D-xylulose 5-phosphate + CO2 (R05636, EC 2.2.1.7). Catalysed by 1-deoxy-D-xylulose-5-phosphate synthase: dxs (HUE57_14880).
2. 1-Deoxy-D-xylulose 5-phosphate <=> 2-C-Methyl-D-erythritol 4-phosphate. 2-C-Methyl-D-erythritol 4-phosphate + NADP+ <=> 1-Deoxy-D-xylulose 5-phosphate + NADPH + H+ (R05688, EC 1.1.1.267). Catalysed by 1-deoxy-D-xylulose-5-phosphate reductoisomerase: HUE57_12950.
3. 2-C-Methyl-D-erythritol 4-phosphate <=> 4-(Cytidine 5'-diphospho)-2-C-methyl-D-erythritol. 2-C-Methyl-D-erythritol 4-phosphate + CTP <=> 4-(Cytidine 5'-diphospho)-2-C-methyl-D-erythritol + Diphosphate (R05633, EC 2.7.7.60). Catalysed by 2-C-methyl-D-erythritol 4-phosphate cytidylyltransferase: ispD (HUE57_12870).
4. 4-(Cytidine 5'-diphospho)-2-C-methyl-D-erythritol <=> 2-Phospho-4-(cytidine 5'-diphospho)-2-C-methyl-D-erythritol. 4-(Cytidine 5'-diphospho)-2-C-methyl-D-erythritol + ATP <=> 2-Phospho-4-(cytidine 5'-diphospho)-2-C-methyl-D-erythritol + ADP (R05634, EC 2.7.1.148). Catalysed by 4-diphosphocytidyl-2-C-methyl-D-erythritol kinase: ispE (HUE57_06645).
5. 2-Phospho-4-(cytidine 5'-diphospho)-2-C-methyl-D-erythritol <=> 2-C-Methyl-D-erythritol 2,4-cyclodiphosphate. 2-Phospho-4-(cytidine 5'-diphospho)-2-C-methyl-D-erythritol <=> 2-C-Methyl-D-erythritol 2,4-cyclodiphosphate + CMP (R05637, EC 4.6.1.12). Catalysed by 2-C-methyl-D-erythritol 2,4-cyclodiphosphate synthase: ispF (HUE57_12865).
6. 2-C-Methyl-D-erythritol 2,4-cyclodiphosphate <=> 1-Hydroxy-2-methyl-2-butenyl 4-diphosphate. 2-C-Methyl-D-erythritol 2,4-cyclodiphosphate + 2 Reduced ferredoxin <=> 1-Hydroxy-2-methyl-2-butenyl 4-diphosphate + H2O + 2 Oxidized ferredoxin (R08689, EC 1.17.7.1). Catalysed by (E)-4-hydroxy-3-methylbut-2-enyl-diphosphate synthase: ispG (HUE57_13800). Alternatively: 1-Hydroxy-2-methyl-2-butenyl 4-diphosphate + H2O + Oxidized flavodoxin <=> 2-C-Methyl-D-erythritol 2,4-cyclodiphosphate + Reduced flavodoxin (R10859, EC 1.17.7.3). Catalysed by (E)-4-hydroxy-3-methylbut-2-enyl-diphosphate synthase: ispG.
7. 1-Hydroxy-2-methyl-2-butenyl 4-diphosphate <=> Isopentenyl diphosphate. Reaction R05884. No gene is listed for this step.
8. Isopentenyl diphosphate <=> Dimethylallyl diphosphate. Reaction R01123. No gene is listed for this step.

[Shikimate pathway, phosphoenolpyruvate + erythrose-4P => chorismate (module M00022, partly present)]
1. Phosphoenolpyruvate + D-Erythrose 4-phosphate <=> 2-Dehydro-3-deoxy-D-arabino-heptonate 7-phosphate. Phosphoenolpyruvate + D-Erythrose 4-phosphate + H2O <=> 2-Dehydro-3-deoxy-D-arabino-heptonate 7-phosphate + Orthophosphate (R01826, EC 2.5.1.54). Catalysed by 3-deoxy-7-phosphoheptulonate synthase: aroF (HUE57_10455), HUE57_12455.
2. 2-Dehydro-3-deoxy-D-arabino-heptonate 7-phosphate <=> 3-Dehydroquinate. 2-Dehydro-3-deoxy-D-arabino-heptonate 7-phosphate <=> 3-Dehydroquinate + Orthophosphate (R03083, EC 4.2.3.4). Catalysed by 3-dehydroquinate synthase: aroB (HUE57_04790).
3. 3-Dehydroquinate <=> 3-Dehydroshikimate. 3-Dehydroquinate <=> 3-Dehydroshikimate + H2O (R03084, EC 4.2.1.10). Catalysed by 3-dehydroquinate dehydratase I: HUE57_05550; 3-dehydroquinate dehydratase II: aroQ (HUE57_18075).
4. 3-Dehydroshikimate <=> Shikimate. Shikimate + NADP+ <=> 3-Dehydroshikimate + NADPH + H+ (R02413, EC 1.1.1.25). Catalysed by shikimate dehydrogenase: aroE (HUE57_02470).
5. Shikimate <=> Shikimate 3-phosphate. Reaction R02412. No gene is listed for this step.
6. Shikimate 3-phosphate <=> 5-O-(1-Carboxyvinyl)-3-phosphoshikimate. Phosphoenolpyruvate + Shikimate 3-phosphate <=> Orthophosphate + 5-O-(1-Carboxyvinyl)-3-phosphoshikimate (R03460, EC 2.5.1.19). Catalysed by 3-phosphoshikimate 1-carboxyvinyltransferase: aroA (HUE57_10465).
7. 5-O-(1-Carboxyvinyl)-3-phosphoshikimate <=> Chorismate. 5-O-(1-Carboxyvinyl)-3-phosphoshikimate <=> Chorismate + Orthophosphate (R01714, EC 4.2.3.5). Catalysed by chorismate synthase: aroC (HUE57_08500).

[Ornithine-ammonia cycle (module M00978, partly present)]
1. Ammonia <=> L-Glutamine. ATP + L-Glutamate + Ammonia <=> ADP + Orthophosphate + L-Glutamine (R00253, EC 6.3.1.2). Catalysed by glutamine synthetase: glnA (HUE57_03255).
2. L-Glutamine <=> Carbamoyl phosphate. 2 ATP + L-Glutamine + HCO3- + H2O <=> 2 ADP + Orthophosphate + L-Glutamate + Carbamoyl phosphate (R00575, EC 6.3.5.5). Catalysed by carbamoyl-phosphate synthase large subunit: carB (HUE57_09425); carbamoyl-phosphate synthase small subunit: carA (HUE57_09420).
3. Carbamoyl phosphate <=> L-Citrulline. Carbamoyl phosphate + L-Ornithine <=> Orthophosphate + L-Citrulline (R01398, EC 2.1.3.3). Catalysed by ornithine carbamoyltransferase: argF (HUE57_16070).
4. L-Citrulline <=> N-(L-Arginino)succinate. ATP + L-Citrulline + L-Aspartate <=> AMP + Diphosphate + N-(L-Arginino)succinate (R01954, EC 6.3.4.5). Catalysed by argininosuccinate synthase: HUE57_15910.
5. N-(L-Arginino)succinate <=> L-Arginine. N-(L-Arginino)succinate <=> Fumarate + L-Arginine (R01086, EC 4.3.2.1). Catalysed by argininosuccinate lyase: argH (HUE57_03900).
6. L-Arginine <=> CO2 + Ammonia. Reaction R13308. No gene is listed for this step.

[Glyoxylate cycle (module M00012, partly present)]
1. Acetyl-CoA + Oxaloacetate <=> Citrate. Citrate + CoA <=> Acetyl-CoA + H2O + Oxaloacetate (R00351, EC 2.3.3.5). Catalysed by 2-methylcitrate synthase: HUE57_06925.
2. Citrate <=> cis-Aconitate. Citrate <=> cis-Aconitate + H2O (R01325, EC 4.2.1.3). Catalysed by aconitate hydratase 2 / 2-methylisocitrate dehydratase: acnB (HUE57_10775).
3. cis-Aconitate <=> Isocitrate. Isocitrate <=> cis-Aconitate + H2O (R01900, EC 4.2.1.3). Catalysed by aconitate hydratase 2 / 2-methylisocitrate dehydratase: acnB.
4. Isocitrate <=> Glyoxylate. Reaction R00479. No gene is listed for this step.
5. Acetyl-CoA + Glyoxylate => (S)-Malate. Reaction R00472 or R00473 then R10612. No gene is listed for this step.
6. (S)-Malate <=> Oxaloacetate. (S)-Malate + NAD+ <=> Oxaloacetate + NADH + H+ (R00342, EC 1.1.1.37). Catalysed by malate dehydrogenase: HUE57_12040, HUE57_12045.

[Pantothenate biosynthesis, valine/L-aspartate => pantothenate (module M00119, partly present)]
1. L-Valine <=> 3-Methyl-2-oxobutanoic acid. Reaction R01214 (HUE57_18035), as in step 5 of module M00019.
2. 3-Methyl-2-oxobutanoic acid <=> 2-Dehydropantoate. 5,10-Methylenetetrahydrofolate + 3-Methyl-2-oxobutanoic acid + H2O <=> Tetrahydrofolate + 2-Dehydropantoate (R01226, EC 2.1.2.11). Catalysed by 3-methyl-2-oxobutanoate hydroxymethyltransferase: panB (HUE57_08005).
3. 2-Dehydropantoate <=> (R)-Pantoate. Reaction R02472. No gene is listed for this step.
4. New starting compound: L-Aspartate <=> beta-Alanine. L-Aspartate <=> beta-Alanine + CO2 (R00489, EC 4.1.1.11). Catalysed by aspartate 1-decarboxylase: HUE57_08015.
5. (R)-Pantoate + beta-Alanine <=> Pantothenate. ATP + (R)-Pantoate + beta-Alanine <=> AMP + Diphosphate + Pantothenate (R02473, EC 6.3.2.1). Catalysed by pantoate--beta-alanine ligase: HUE57_08010.

[Leucine biosynthesis, 2-oxoisovalerate => 2-oxoisocaproate (module M00432, partly present)]
1. 3-Methyl-2-oxobutanoic acid + Acetyl-CoA <=> alpha-Isopropylmalate. alpha-Isopropylmalate + CoA <=> Acetyl-CoA + 3-Methyl-2-oxobutanoic acid + H2O (R01213, EC 2.3.3.13). Catalysed by 2-isopropylmalate synthase: HUE57_15590.
2. alpha-Isopropylmalate <=> (2R,3S)-3-Isopropylmalate. alpha-Isopropylmalate <=> 2-Isopropylmaleate + H2O (R03968, EC 4.2.1.33). Catalysed by 3-isopropylmalate/(R)-2-methylmalate dehydratase small subunit: leuD (HUE57_08535). Then: (2R,3S)-3-Isopropylmalate <=> 2-Isopropylmaleate + H2O (R04001, EC 4.2.1.33). Catalysed by 3-isopropylmalate/(R)-2-methylmalate dehydratase small subunit: leuD.
3. (2R,3S)-3-Isopropylmalate => 4-Methyl-2-oxopentanoate. (2R,3S)-3-Isopropylmalate + NAD+ <=> (2S)-2-Isopropyl-3-oxosuccinate + NADH + H+ (R04426, EC 1.1.1.85). Catalysed by 3-isopropylmalate dehydrogenase: leuB (HUE57_08540). Then: 4-Methyl-2-oxopentanoate + CO2 <=> (2S)-2-Isopropyl-3-oxosuccinate (R01652). Non-enzymatic.

[C10-C20 isoprenoid biosynthesis, bacteria (module M00364, partly present)]
1. Dimethylallyl diphosphate + Isopentenyl diphosphate <=> Geranyl diphosphate. Dimethylallyl diphosphate + Isopentenyl diphosphate <=> Diphosphate + Geranyl diphosphate (R01658, EC 2.5.1.1). Catalysed by geranylgeranyl diphosphate synthase, type II: ispA (HUE57_14870).
2. Geranyl diphosphate + Isopentenyl diphosphate <=> trans,trans-Farnesyl diphosphate. Geranyl diphosphate + Isopentenyl diphosphate <=> Diphosphate + trans,trans-Farnesyl diphosphate (R02003, EC 2.5.1.10). Catalysed by geranylgeranyl diphosphate synthase, type II: ispA.
3. trans,trans-Farnesyl diphosphate + Isopentenyl diphosphate <=> Geranylgeranyl diphosphate. trans,trans-Farnesyl diphosphate + Isopentenyl diphosphate <=> Diphosphate + Geranylgeranyl diphosphate (R02061, EC 2.5.1.29). Catalysed by geranylgeranyl diphosphate synthase, type II: ispA.

[Further reactions]
  Geranylgeranyl diphosphate <=> Prephytoene diphosphate. 2 Geranylgeranyl diphosphate <=> Diphosphate + Prephytoene diphosphate (R02065, EC 2.5.1.32). Catalysed by 15-cis-phytoene synthase: hpnD (HUE57_10325).
  Prephytoene diphosphate <=> 15-cis-Phytoene. Prephytoene diphosphate <=> Diphosphate + 15-cis-Phytoene (R04218, EC 2.5.1.32). Catalysed by 15-cis-phytoene synthase: hpnD.
  trans-Anhydromevalonate 5-phosphate <=> Isopentenyl phosphate. trans-Anhydromevalonate 5-phosphate <=> Isopentenyl phosphate + CO2 (R12895, EC 4.1.1.126). Catalysed by flavin prenyltransferase: HUE57_06800.
  D-Ribulose 1,5-bisphosphate <=> 2-Phosphoglycolate + 3-Phospho-D-glycerate. D-Ribulose 1,5-bisphosphate + Oxygen <=> 3-Phospho-D-glycerate + 2-Phosphoglycolate (R03140, EC 4.1.1.39). Catalysed by ribulose-bisphosphate carboxylase large chain: HUE57_00090, HUE57_04330; ribulose-bisphosphate carboxylase small chain: HUE57_04335.
  2-Phosphoglycolate <=> Glycolate. 2-Phosphoglycolate + H2O <=> Glycolate + Orthophosphate (R01334, EC 3.1.3.18). Catalysed by phosphoglycolate phosphatase: HUE57_13665, HUE57_18470.
  Glycolate + Oxygen <=> Glyoxylate + Hydrogen peroxide (R00475, EC 1.1.3.15). Catalysed by glycolate dehydrogenase FAD-linked subunit: HUE57_02870; glycolate dehydrogenase FAD-binding subunit: glcE (HUE57_02865); glycolate dehydrogenase iron-sulfur subunit: glcF (HUE57_02860), HUE57_18345.
  Glyoxylate + L-Glutamate <=> 2-Oxoglutarate + Glycine. Glycine + 2-Oxoglutarate <=> Glyoxylate + L-Glutamate (R00372, EC 2.6.1.44). Catalysed by alanine-glyoxylate transaminase / serine-glyoxylate transaminase / serine-pyruvate transaminase: HUE57_02855.
  Glycine <=> L-Serine. 5,10-Methylenetetrahydrofolate + Glycine + H2O <=> Tetrahydrofolate + L-Serine (R00945, EC 2.1.2.1). Catalysed by glycine hydroxymethyltransferase: HUE57_14960.
  L-Serine + Glyoxylate <=> Hydroxypyruvate + Glycine (R00588, EC 2.6.1.45). Catalysed by alanine-glyoxylate transaminase / serine-glyoxylate transaminase / serine-pyruvate transaminase: HUE57_02855.
  Hydroxypyruvate <=> D-Glycerate. D-Glycerate + NAD+ <=> Hydroxypyruvate + NADH + H+ (R01388, EC 1.1.1.29). Catalysed by glycerate dehydrogenase: HUE57_16765.
  Glycine <=> Ammonia. Glycine + Tetrahydrofolate + NAD+ <=> 5,10-Methylenetetrahydrofolate + Ammonia + CO2 + NADH + H+ (R01221, EC 1.4.1.27). Catalysed by glycine cleavage system P protein (glycine dehydrogenase) subunit 1: gcvPA (HUE57_06040); glycine cleavage system P protein (glycine dehydrogenase) subunit 2: gcvPB (HUE57_06045); dihydrolipoyl dehydrogenase: lpdA (HUE57_08145), HUE57_15950; glycine cleavage system T protein (aminomethyltransferase): gcvT (HUE57_06030); glycine cleavage system H protein: gcvH (HUE57_06035).
